matlab (sysbiolux/ISB705MetabolicNetworkModeling): Butanoate metabolism
Organism: Homo sapiens
3 reactions and 9 genes.

reaction | equation | compartment | EC | gene rule | PMID
ACOAD1fm: Acyl Coenzyme A Dehydrogenase (Butanoyl Coenzyme A), Mitochondrial | FAD + Butanoyl Coenzyme A → Crotonoyl Coenzyme A + FADH2 | mitochondrion | 1.3.99.2 | ACAD10 or ACADSB or ACADS or ACADM or ACAD11 or ACAD8 or ACAD9 | 2565344
3HBCDm: 3-Hydroxybutyryl Coenzyme A Dehydratase, Mitochondrial | H2O + Crotonoyl Coenzyme A ⇌ (R)-3-Hydroxybutanoyl Coenzyme A | mitochondrion | 4.2.1.55 | ECHDC2 | 9073515
BDHm: (R)-3-Hydroxybutanoate:NAD+ Oxidoreductase | NAD+ + (R)-3-Hydroxybutyrate ⇌ H+ + NADH + Acetoacetate | mitochondrion | 1.1.1.30 | BDH1 or BDH1 or BDH1 | 1639787, 8679568